# Phenylalanine metabolism - Burkholderia pseudomallei NCTC 13179
KEGG pathway bpk00360
Organism: Burkholderia pseudomallei NCTC 13179 (Prokaryotes > Bacteria > Betaproteobacteria > Burkholderia)
Genes are placed on KEGG's reference pathway by orthology. The organism may not use every step.
Class: Metabolism > Amino acid metabolism

Phenylacetate degradation, phenylaxetate => acetyl-CoA/succinyl-CoA (module M00878, partly present)
(1) Phenylacetic acid => Phenylacetyl-CoA. ATP + Phenylacetic acid + CoA <=> AMP + Diphosphate + Phenylacetyl-CoA (R02539, EC 6.2.1.30). Catalysed by phenylacetate-CoA ligase: paaF (BBK_1868), BBK_3733.
(2) Phenylacetyl-CoA => 2-(1,2-Epoxy-1,2-dihydrophenyl)acetyl-CoA. Phenylacetyl-CoA + Oxygen + NADPH + H+ <=> 2-(1,2-Epoxy-1,2-dihydrophenyl)acetyl-CoA + H2O + NADP+ (R09838, EC 1.14.13.149). Catalysed by ring-1,2-phenylacetyl-CoA epoxidase subunit PaaA: BBK_1631; ring-1,2-phenylacetyl-CoA epoxidase subunit PaaB: BBK_1630; ring-1,2-phenylacetyl-CoA epoxidase subunit PaaC: BBK_1629; ring-1,2-phenylacetyl-CoA epoxidase subunit PaaD: paaJ (BBK_1628); ring-1,2-phenylacetyl-CoA epoxidase subunit PaaE: BBK_1627.
(3) 2-(1,2-Epoxy-1,2-dihydrophenyl)acetyl-CoA <=> 2-Oxepin-2(3H)-ylideneacetyl-CoA (R09837, EC 5.3.3.18). Catalysed by 2-(1,2-epoxy-1,2-dihydrophenyl)acetyl-CoA isomerase: paaB (BBK_1870), BBK_3736.
(4) 2-Oxepin-2(3H)-ylideneacetyl-CoA => 3-Oxo-5,6-dehydrosuberyl-CoA semialdehyde. Reaction R09836. No gene is listed for this step.
(5) 3-Oxo-5,6-dehydrosuberyl-CoA semialdehyde => 3-Oxo-5,6-dehydrosuberyl-CoA. Reaction R09820. No gene is listed for this step.
(6) 3-Oxo-5,6-dehydrosuberyl-CoA => 5-Carboxy-2-pentenoyl-CoA. 3-Oxo-5,6-dehydrosuberyl-CoA + CoA <=> 5-Carboxy-2-pentenoyl-CoA + Acetyl-CoA (R09839, EC 2.3.1.223). Catalysed by 2-(1,2-epoxy-1,2-dihydrophenyl)acetyl-CoA isomerase: paaB, BBK_3736.
(7) 5-Carboxy-2-pentenoyl-CoA => (3S)-3-Hydroxyadipyl-CoA. 5-Carboxy-2-pentenoyl-CoA + H2O <=> (3S)-3-Hydroxyadipyl-CoA (R06942, EC 4.2.1.17). Catalysed by enoyl-CoA hydratase: BBK_1873.
(8) (3S)-3-Hydroxyadipyl-CoA => 3-Oxoadipyl-CoA. Reaction R06941. No gene is listed for this step.
(9) 3-Oxoadipyl-CoA => Succinyl-CoA. Reaction R00829. No gene is listed for this step.

Further reactions
- trans-Cinnamate => cis-3-(3-Carboxyethenyl)-3,5-cyclohexadiene-1,2-diol. trans-Cinnamate + Oxygen + NADH + H+ <=> cis-3-(3-Carboxyethenyl)-3,5-cyclohexadiene-1,2-diol + NAD+ (R06783, EC 1.14.12.19). Catalysed by 3-phenylpropionate/trans-cinnamate dioxygenase ferredoxin reductase component: BBK_3532; 3-phenylpropionate/trans-cinnamate dioxygenase ferredoxin component: BBK_3544.
- trans-3-Hydroxycinnamate => trans-2,3-Dihydroxycinnamate. trans-3-Hydroxycinnamate + Oxygen + NADH + H+ <=> trans-2,3-Dihydroxycinnamate + H2O + NAD+ (R06787, EC 1.14.13.127). Catalysed by 3-(3-hydroxy-phenyl)propionate hydroxylase: BBK_2190.
- 4-Hydroxy-2-oxopentanoate => Acetaldehyde. Acetaldehyde + Pyruvate <=> 4-Hydroxy-2-oxopentanoate (R00750, EC 4.1.3.39). Catalysed by 4-hydroxy 2-oxovalerate aldolase: dmpG (BBK_4537).
- Acetaldehyde <=> Acetyl-CoA. Acetaldehyde + CoA + NAD+ <=> Acetyl-CoA + NADH + H+ (R00228, EC 1.2.1.10). Catalysed by acetaldehyde dehydrogenase: BBK_4538.
- 3-(3-Hydroxyphenyl)propanoic acid => 3-(2,3-Dihydroxyphenyl)propanoate. 3-(3-Hydroxyphenyl)propanoic acid + Oxygen + NADH + H+ <=> 3-(2,3-Dihydroxyphenyl)propanoate + H2O + NAD+ (R06786, EC 1.14.13.127). Catalysed by 3-(3-hydroxy-phenyl)propionate hydroxylase: BBK_2190.
- Phenylpropanoate => cis-3-(Carboxy-ethyl)-3,5-cyclo-hexadiene-1,2-diol. Phenylpropanoate + Oxygen + NADH + H+ <=> cis-3-(Carboxy-ethyl)-3,5-cyclo-hexadiene-1,2-diol + NAD+ (R06782, EC 1.14.12.19). Catalysed by 3-phenylpropionate/trans-cinnamate dioxygenase ferredoxin reductase component: BBK_3532; 3-phenylpropionate/trans-cinnamate dioxygenase ferredoxin component: BBK_3544.
- Phenylacetyl-CoA => Phenylacetic acid. Phenylacetyl-CoA + H2O <=> Phenylacetic acid + CoA (R09840, EC 3.1.2.-). Catalysed by acyl-CoA thioesterase: paaD (BBK_1869).
- Phenylpyruvate <=> L-Phenylalanine. L-Phenylalanine + 2-Oxoglutarate <=> Phenylpyruvate + L-Glutamate (R00694, EC 2.6.1.57, 2.6.1.9). Catalysed by histidinol-phosphate aminotransferase: hisC (BBK_942), hisC (BBK_1737), BBK_3725, BBK_3208; aromatic-amino-acid transaminase: tyrB (BBK_4975), tyrB (BBK_3635), BBK_5575.
- D-Phenylalanine => Phenylpyruvate. D-Phenylalanine + H2O + Quinone <=> Phenylpyruvate + Ammonia + Hydroquinone (R01374, EC 1.4.5.1). Catalysed by D-amino-acid dehydrogenase: BBK_2449, BBK_5346.
- Phenylpyruvate => 2-Hydroxyphenylacetate. Phenylpyruvate + Oxygen <=> 2-Hydroxyphenylacetate + CO2 (R01372, EC 1.13.11.27). Catalysed by 4-hydroxyphenylpyruvate dioxygenase: hppD (BBK_1622).
- Phenylacetaldehyde <=> Phenylacetic acid. Phenylacetaldehyde + NAD+ + H2O <=> Phenylacetic acid + NADH + H+ (R02536, EC 1.2.1.39). Catalysed by phenylacetaldehyde dehydrogenase: feaB (BBK_3570), feaB (BBK_1381).
- D-Phenylalanine <=> Phenylpyruvate. D-Phenylalanine + 2-Oxoglutarate <=> Phenylpyruvate + D-Glutamate (R01582, EC 2.6.1.21). Catalysed by D-alanine transaminase: BBK_1054.
- 2-Phenylacetamide => Phenylacetic acid. 2-Phenylacetamide + H2O <=> Phenylacetic acid + Ammonia (R02540, EC 3.5.1.4). Catalysed by amidase: BBK_3527, BBK_5091, BBK_351, BBK_4317, BBK_1578.
- L-Phenylalanine => N-Acetyl-L-phenylalanine. Acetyl-CoA + L-Phenylalanine <=> CoA + N-Acetyl-L-phenylalanine (R00693, EC 2.3.1.53). Catalysed by L-phenylalanine/L-methionine N-acetyltransferase: BBK_5093, BBK_5094.
- L-Phenylalanine => 2-Phenylacetamide. L-Phenylalanine + Oxygen <=> 2-Phenylacetamide + CO2 (R00698, EC 1.11.1.21). Catalysed by catalase-peroxidase: katG (BBK_2063).
- L-Phenylalanine => L-Tyrosine. Tetrahydrobiopterin + L-Phenylalanine + Oxygen <=> Dihydrobiopterin + L-Tyrosine + H2O (R01795, EC 1.14.16.1). Catalysed by phenylalanine-4-hydroxylase: phhA (BBK_1440).
